Fatty acid elongation in mitochondria in an organism or community that the file does not name
Subsystem of TgondiiRH (maureencarey/paradigm), a genome-scale metabolic model of an organism or community that the file does not name. It holds 4 reactions.
The model file names no subsystems; reactions are grouped by the subsystem or pathway that their identifiers have in BiGG, VMH, KEGG or MetaCyc, so a group may be only a fragment of its pathway.

1. 3-hydroxyacyl-CoA dehydrogenase (C16:0) (HACD7m), EC 1.1.1.35, 1.1.1.211
   3-Oxohexadecanoyl-CoA + H+ + NADH → (S)-3-Hydroxyhexadecanoyl-CoA + NAD+  (mitochondrion)
   Rhea 31161, 31160; KEGG R04737; MetaNetX MNXR100548

2. Enoyl-CoA hydratase (C16:0) (ECOAH7m), EC 4.2.1.17, 4.2.1.74
   (S)-3-Hydroxyhexadecanoyl-CoA → H2O + Trans-Hexadec-2-enoyl-CoA  (mitochondrion)
   Rhea 31163, 31166; KEGG R04738; MetaNetX MNXR97892

3. Enoyl-CoA hydratase (C14:0) (ECOAH6m), EC 4.2.1.17, 4.2.1.74
   (S)-3-Hydroxytetradecanoyl-CoA → H2O + Trans-Tetradec-2-enoyl-CoA  (mitochondrion)
   Rhea 31173, 31171; KEGG R04740; MetaNetX MNXR97891

4. Trans-2-enoyl-CoA reductase (NADPH) (C14:0) (ACOAR6m), EC 1.3.1.8, 1.3.1.38
   H+ + NADPH + Trans-Tetradec-2-enoyl-CoA → NADP+ + Tetradecanoyl-CoA (n-C14:0CoA)  (mitochondrion)
   Rhea 44971, 44968; KEGG R03989; MetaNetX MNXR95374